Lipopolysaccharide biosynthesis in Sinorhizobium medicae (strain WSM419)
Subsystem of Path2Models BMID000000141224, a genome-scale metabolic model of Sinorhizobium medicae (strain WSM419). It holds 12 reactions and 17 genes.
The model assigns no subsystems; reactions are grouped by the KEGG pathway of their KEGG reaction, so a group may be only a fragment of its pathway. Arrows are two-way because the pipeline did not curate directions.

- (KDO)2-(lauroyl)-lipid IVA + holo-[acyl-carrier protein] <-> a dodecanoyl-[acp] + (KDO)2-lipid IVA in the intracellular. R05146 (EC 2.3.1.-), encoded by Smed_1736 or MetaCyc_GJAL_1767_MONOMER. KEGG R05146.
- H(+) + CMP + (KDO)2-lipid IVA <-> (KDO)-lipid IVA + CMP-3-deoxy-D-manno-octulosonate in the intracellular. CMP-3-deoxy-D-manno-oct-2-ulosonate:(KDO)-lipid IVA 3-deoxy-D-manno-oct-2-ulosonate transferase (EC 2.4.99.13), encoded by Smed_0424 or MetaCyc_GJAL_431_MONOMER. KEGG R05074, R06285.
- H(+) + diphosphate(3-) + CMP-3-deoxy-D-manno-octulosonate <-> CTP(3-) + 3-deoxy-D-manno-octulosonate in the intracellular. CTP:3-deoxy-D-manno-octulosonate cytidylyltransferase (EC 2.7.7.38), encoded by Smed_3427 or MetaCyc_GJAL_5083_MONOMER or MetaCyc_GJAL_3485_MONOMER. KEGG R03351.
- phosphate + 3-deoxy-D-manno-octulosonate <-> 8-phosphonato-3-deoxy-D-manno-oct-2-ulosonate(3-) + H2O in the intracellular. 3-Deoxy-D-manno-octulosonate-8-phosphate 8-phosphohydrolase (EC 3.1.3.45), no gene assigned. KEGG R03350.
- D-arabinose 5-phosphate + H2O + phosphoenolpyruvate <-> 8-phosphonato-3-deoxy-D-manno-oct-2-ulosonate(3-) + phosphate in the intracellular. phosphoenolpyruvate:D-arabinose-5-phosphate C-(1-carboxyvinyl)transferase (phosphate-hydrolysing, 2-carboxy-2-oxoethyl-forming) (EC 2.5.1.55, 4.1.2.16), encoded by Smed_1071 or MetaCyc_GJAL_1090_MONOMER. KEGG R03254.
- H(+) + (KDO)-lipid IVA + CMP <-> lipid IVA(4-) + CMP-3-deoxy-D-manno-octulosonate in the intracellular. CMP-3-deoxy-D-manno-oct-2-ulosonate:lipid IVA 3-deoxy-D-manno-oct-2-ulosonate transferase (EC 2.4.99.12), encoded by Smed_0424 or MetaCyc_GJAL_431_MONOMER. KEGG R04658.
- H(+) + lipid IVA(4-) + ADP <-> lipid A disaccharide + ATP in the intracellular. ATP:2,3,2',3'-tetrakis(3-hydroxytetradecanoyl)-D-glucosaminyl-beta-D-1,6-glucosaminyl-alpha-phosphate 4-O'-phosphotransferase (EC 2.7.1.130), encoded by Smed_0426 or MetaCyc_GJAL_433_MONOMER. KEGG R04657.
- H(+) + lipid A disaccharide + UDP <-> UDP-2,3-bis(3-hydroxytetradecanoyl)-D-glucosamine(2-) + lipid X(2-) in the intracellular. UDP-2,3-bis(3-hydroxytetradecanoyl)glucosamine:2,3-bis-(3-hydroxytetradecanoyl)-alpha-D-glucosaminyl-1-phosphate 2,3-bis(3-hydroxytetradecanoyl)-glucosaminyltransferase (EC 2.4.1.182), encoded by Smed_1143 or MetaCyc_GJAL_1163_MONOMER. KEGG R04606.
- 2 H(+) + lipid X(2-) + UMP(2-) <-> UDP-2,3-bis(3-hydroxytetradecanoyl)-D-glucosamine(2-) + H2O in the intracellular. UDP-2,3-bis[(3R)-3-hydroxymyristoyl]-alpha-D-glucosamine 2,3-bis[(3R)-3-hydroxymyristoyl]-beta-D-glucosaminyl 1-phosphate phosphohydrolase (EC 3.6.1.54), no gene assigned. KEGG R04549.
- UDP-2,3-bis(3-hydroxytetradecanoyl)-D-glucosamine(2-) + holo-[acyl-carrier protein] <-> (3R)-3-Hydroxytetradecanoyl-[acyl-carrier protein] + UDP-3-O-[(3R)-3-hydroxytetradecanoyl]-D-glucosamine(1-) in the intracellular. (3R)-3-hydroxymyristoyl-[acyl-carrier protein]:UDP-3-O-[(3R)-3-hydroxymyristoyl]-alpha-D-glucosamine N-acetyltransferase (EC 2.3.1.191), encoded by Smed_1139. KEGG R04550.
- UDP-3-O-[(3R)-3-hydroxytetradecanoyl]-N-acetyl-alpha-D-glucosamine + holo-[acyl-carrier protein] <-> (3R)-3-Hydroxytetradecanoyl-[acyl-carrier protein] + UDP-N-acetyl-alpha-D-glucosamine(2-) in the intracellular. (R)-3-Hydroxytetradecanoly-[acyl-carrier-protein]:UDP-N-acetyl-glucosamine 3-O-(3-hydroxytetradecanoyl)transferase (EC 2.3.1.129), encoded by Smed_1141. KEGG R04567.
- H2O + UDP-3-O-[(3R)-3-hydroxytetradecanoyl]-N-acetyl-alpha-D-glucosamine <-> UDP-3-O-[(3R)-3-hydroxytetradecanoyl]-D-glucosamine(1-) + acetate in the intracellular. UDP-3-O-[(3R)-3-hydroxymyristoyl]-N-acetylglucosamine amidohydrolase (EC 3.5.1.108), encoded by Smed_2073 or MetaCyc_GJAL_2105_MONOMER. KEGG R04587.

Genes: Smed_3427, MetaCyc_GJAL_5083_MONOMER, MetaCyc_GJAL_3485_MONOMER, Smed_0426, MetaCyc_GJAL_433_MONOMER, Smed_1143, MetaCyc_GJAL_1163_MONOMER, Smed_1736, MetaCyc_GJAL_1767_MONOMER, Smed_0424, MetaCyc_GJAL_431_MONOMER, Smed_1071, MetaCyc_GJAL_1090_MONOMER, Smed_1139, Smed_2073, MetaCyc_GJAL_2105_MONOMER, Smed_1141